SRR22360834_bin.7 (ParkinsonLab/Chicken_microbiome): gondoate biosynthesis (anaerobic)
Organism: an organism or community that the file does not name
7 reactions and 1 gene.

- H+ + Octanoyl-ACP + Malonyl-acyl-carrierprotein- -> CO2 + 3-oxodecanoyl-acp + ACP in the cytosol. Octanoyl-[acyl-carrier protein]:malonyl-[acyl-carrier-protein] C-acyltransferase (decarboxylating) (EC 2.3.1.180), encoded by k141_59022_3633_2719.
- H+ + Malonyl-acyl-carrierprotein- + Myristoyl-ACP -> CO2 + ACP + 3-oxohexadecanoyl-acp in the cytosol. Tetradecanoyl-[acyl-carrier protein]:malonyl-[acyl-carrier-protein] C-acyltransferase (decarboxylating) (EC 2.3.1.180), encoded by k141_59022_3633_2719.
- H+ + Malonyl-acyl-carrierprotein- + Dodecanoyl-ACP -> CO2 + ACP + 3-oxotetradecanoyl-acp in the cytosol. dodecanoyl-[acyl-carrier-protein]:malonyl-[acyl-carrier-protein] C-acyltransferase (decarboxylating) (EC 2.3.1.180), encoded by k141_59022_3633_2719.
- H+ + Malonyl-acyl-carrierprotein- + Butyryl-ACP -> CO2 + ACP + 3-Oxohexanoyl-[acp] in the cytosol. butyryl-[acyl-carrier protein]:malonyl-[acyl-carrier-protein] C-acyltransferase (decarboxylating) (EC 2.3.1.180), encoded by k141_59022_3633_2719.
- H+ + Malonyl-acyl-carrierprotein- + Acetyl-ACP -> CO2 + ACP + Acetoacetyl-ACP in the cytosol. Acyl-[acyl-carrier-protein]:malonyl-[acyl-carrier-protein] C-acyltransferase (decarboxylating) (EC 2.3.1.180), encoded by k141_59022_3633_2719.
- H+ + Malonyl-acyl-carrierprotein- + Decanoyl-ACP -> CO2 + ACP + 3-oxododecanoyl-acp in the cytosol. Decanoyl-[acyl-carrier protein]:malonyl-[acyl-carrier-protein] C-acyltransferase (decarboxylating) (EC 2.3.1.180), encoded by k141_59022_3633_2719.
- H+ + Malonyl-acyl-carrierprotein- + Hexanoyl-ACP -> CO2 + ACP + 3-oxooctanoyl-acp in the cytosol. hexanoyl-[acyl-carrier protein]:malonyl-[acyl-carrier-protein] C-acyltransferase (decarboxylating) (EC 2.3.1.180), encoded by k141_59022_3633_2719.